# De Novo Triacylglycerol Biosynthesis TG(22:1(13Z)/16:0/20:3(8Z,11Z,14Z)) (PW163386)

Organism: Bos taurus
Category: Metabolic
Propagated by homology from PW037736

## Summary
A triglyceride (TG, triacylglycerol, TAG, or triacylglyceride) is an ester derived from glycerol and three fatty acids. Triglycerides are the main constituents of body fat in humans and other animals, as well as vegetable fat. They are also present in the blood to enable the bidirectional transference of adipose fat and blood glucose from the liver, and are a major component of human skin oils. (Wikipedia) De novo biosynthesis of triglycerides is also known as the phosphatidic acid pathway, and it is mainly associated with the liver and adipose tissue. All membrane-localized enzymes are coloured dark green in the image. First, dihydroxyacetone phosphate (or glycerone phosphate) from glycolysis is used by the cytosolic enzyme glycerol-3-phosphate dehydrogenase [NAD(+)] to synthesize sn-glycerol 3-phosphate. Second, the mitochondrial outer membrane enzyme glycerol-3-phosphate acyltransferase esterifies an acyl-group to the sn-1 position of sn-glycerol 3-phosphate to form 1-acyl-sn-glycerol 3-phosphate (lysophosphatidic acid or LPA). The next three steps are localized to the endoplasmic reticulum membrane. The enzyme 1-acyl-sn-glycerol-3-phosphate acyltransferase converts LPA into phosphatidic acid (1,2-diacyl-sn-glycerol 3-phosphate) by esterifying an acyl-group to the sn-2 position of the glycerol backbone. Next, magnesium-dependent phosphatidate phosphatase catalyzes the conversion of phosphatidic acid into diacylglycerol. Last, the enzyme diacylglycerol O-acyltransferase synthesizes triacylglycerol from diacylglycerol and a fatty acyl-CoA.

## Proteins
Glycerol-3-phosphate dehydrogenase [NAD(+)], cytoplasmic (GPD1, Q5EA88)

## Metabolites
Coenzyme A; DG(22:1(13Z)/16:0/0:0); Dihomo-γ-Linolenoyl-CoA; Dihydroxyacetone phosphate; Erucoyl-CoA; Glycerol 3-phosphate; Hydrogen Ion; LysoPA(22:1(13Z)/0:0); NAD; NADH; PA(22:1(13Z)/16:0); Phosphate; TG(22:1(13Z)/16:0/20:3(8Z,11Z,14Z)); Water

## Reactions among these elements
1. PA(22:1(13Z)/16:0) + Water => DG(22:1(13Z)/16:0/0:0) + Phosphate; catalysed by Phosphatidate phosphatase
2. DG(22:1(13Z)/16:0/0:0) + Dihomo-γ-Linolenoyl-CoA => TG(22:1(13Z)/16:0/20:3(8Z,11Z,14Z)) + Coenzyme A; catalysed by Diacylglycerol O-acyltransferase
3. Dihydroxyacetone phosphate + NADH => Glycerol 3-phosphate + NAD; catalysed by Glycerol-3-phosphate dehydrogenase [NAD(+)], cytoplasmic (GPD1)
4. Erucoyl-CoA + Glycerol 3-phosphate => Coenzyme A + LysoPA(22:1(13Z)/0:0); catalysed by Glycerol-3-phosphate acyltransferase (GNPAT)